Folate metabolism in Streptococcus agalactiae MRI Z1 217
Subsystem of AGORA2 Streptococcus agalactiae MRI Z1 217, a genome-scale metabolic model of Streptococcus agalactiae MRI Z1 217, version 2.01. It holds 29 reactions and 28 genes.

- chorismate + L-glutamine -> 4-amino-4-deoxychorismate + L-glutamate in the cytosol. 4-amino-4-deoxychorismate synthase (EC 2.6.1.85), encoded by 1154880.3.757_22.peg or 1154880.3.981_21.peg. MetaNetX MNXR30623.
- 4-amino-4-deoxychorismate -> 4-Aminobenzoate + H+ + Pyruvate in the cytosol. 4-aminobenzoate synthase (EC 4.1.3.38), encoded by 1154880.3.757_22.peg. MetaNetX MNXR467.
- 2-Amino-4-hydroxy-6-hydroxymethyl-7,8-dihydropteridine + 4-Aminobenzoate -> Dihydropteroate + H2O in the cytosol. dihydropteroate synthase (EC 2.5.1.15), encoded by (SAG0165_RS13385 or WP_000690164.1) or aroA. MetaNetX MNXR1587.
- ATP + Dihydropteroate + L-glutamate -> ADP + 7,8-Dihydrofolate + H+ + phosphate in the cytosol. dihydrofolate synthase (EC 6.3.2.12), encoded by 1154880.3.104_11_19.peg. MetaNetX MNXR32670.
- 7,8-Dihydrofolate + NADP+ <-> Folate + NADPH in the cytosol. dihydrofolate reductase (EC 1.5.1.3), encoded by QOR44_RS06445 or SAG0165_RS13130 or WP_000358403.1. MetaNetX MNXR2269.
- 7,8-Dihydrofolate + H+ + NADPH <-> NADP+ + 5,6,7,8-Tetrahydrofolate in the cytosol. Dihydrofolate Reductase (EC 1.5.1.3), encoded by 1154880.3.51_12.peg. Rhea 15012; KEGG R00939; MetaNetX MNXR97401.
- 5-formyltetrahydrofolate(2-) + L-glutamate <-> H+ + N-Formyl-L-glutamate + 5,6,7,8-Tetrahydrofolate in the cytosol. 5-Formyltetrahydrofolate:L-glutamate N-formiminotransferase, encoded by SAG0165_RS17245 or WP_000163891.1.
- ATP + L-glutamate + 5,6,7,8-Tetrahydrofolate -> ADP + H+ + phosphate + Tetrahydrofolyl-[Glu](2) in the cytosol. TetrahydrofolateL-glutamate gamma-ligase (ADP-forming) (EC 6.3.2.17), encoded by 1154880.3.104_11_19.peg. MetaNetX MNXR82872.
- ATP + Formate + 5,6,7,8-Tetrahydrofolate -> 10-Formyltetrahydrofolate + ADP + phosphate in the cytosol. Formate-Tetrahydrofolate Ligase (EC 6.3.2.17), encoded by WP_000845316.1 or SAG0165_RS23730. MetaNetX MNXR2319.
- 10-Formyltetrahydrofolate + ATP + 4 L-glutamate -> 10-formyltetrahydrofolate-[Glu](5) + ADP + 3 H2O + H+ + phosphate in the cytosol. Folylpolyglutamate Synthetase (10Fthf) (EC 6.3.2.17), encoded by (WP_000222115.1 or SAG0165_RS13395) and SAG0165_RS13395. MetaNetX MNXR81305.
- H2O + 5,10-Methenyltetrahydrofolate <-> 10-Formyltetrahydrofolate + H+ in the cytosol. Methenyltetrahydrofolate Cyclohydrolase (EC 3.5.4.9), encoded by (SAG0165_RS23730 or WP_000845316.1) or (SAG0165_RS18255 and SAG0165_RS18255). Rhea 23703; KEGG R01655; MetaNetX MNXR101748.
- 5-Formiminotetrahydrofolate + L-glutamate <-> N-Formimidoyl-L-glutamate + H+ + 5,6,7,8-Tetrahydrofolate in the cytosol. Glutamate formiminotransferase (EC 2.1.2.5) @ Glutamate formyltransferase, encoded by SAG0165_RS17245 or WP_000163891.1. MetaNetX MNXR32839.
- Glycine + NAD+ + 5,6,7,8-Tetrahydrofolate -> CO2 + 5,10-Methylenetetrahydrofolate + NADH + Ammonium in the cytosol. Glycine Cleavage System (EC 2.1.2.10), encoded by SAG0165_RS18735 or WP_000685107.1. MetaNetX MNXR83036.
- 5-Methyltetrahydrofolate + NADP+ <-> 2 H+ + 5,10-Methylenetetrahydrofolate + NADPH in the cytosol. methylenetetrahydrofolate reductase NADPH2 (EC 1.5.1.20), encoded by SAG0165_RS14430. MetaNetX MNXR3645.
- 5,10-Methylenetetrahydrofolate + NADP+ <-> 5,10-Methenyltetrahydrofolate + NADPH in the cytosol. Methylenetetrahydrofolate Dehydrogenase (NADP) (EC 1.5.1.5), encoded by SAG0165_RS18255 and SAG0165_RS18255. Rhea 22815; KEGG R01220; MetaNetX MNXR101749.
- 5-formyltetrahydrofolate(2-) + H+ <-> H2O + 5,10-Methenyltetrahydrofolate in the cytosol. aminomethyltransferase, encoded by SAG0165_RS18735 or WP_000685107.1. MetaNetX MNXR2272.
- N2-Formyl-N1-(5-phospho-D-ribosyl)glycinamide + 2 H+ + 5,6,7,8-Tetrahydrofolate <-> N1-(5-Phospho-D-ribosyl)glycinamide + H2O + 5,10-Methenyltetrahydrofolate in the cytosol. rxn03005, encoded by WP_000685107.1 or SAG0165_RS18735.
- 2-Amino-4-hydroxy-6-hydroxymethyl-7,8-dihydropteridine diphosphate + 4-Aminobenzoate -> Dihydropteroate + Diphosphate in the cytosol. dihydropteroate synthase (EC 2.5.1.15), encoded by 1154880.3.102.peg. MetaNetX MNXR69004.
- 7,8-dihydroneopterin 3-triphosphate(4-) + 3 H2O -> Dihydroneopterin + 2 H+ + 3 phosphate in the cytosol. alkaline phosphatase (Dihydroneopterin) (EC 3.1.3.1), encoded by WP_000721263.1. MetaNetX MNXR603.
- Dihydroneopterin -> 2-Amino-4-hydroxy-6-hydroxymethyl-7,8-dihydropteridine + glycolaldehyde in the cytosol. dihydroneopterin aldolase (EC 4.1.2.25), encoded by 1154880.3.101_7.peg. MetaNetX MNXR1567.
- 2-Amino-4-hydroxy-6-hydroxymethyl-7,8-dihydropteridine + ATP -> 2-Amino-4-hydroxy-6-hydroxymethyl-7,8-dihydropteridine diphosphate + AMP + H+ in the cytosol. 2-amino-4-hydroxy-6-hydroxymethyldihydropteridine diphosphokinase (EC 2.7.6.3), encoded by 1154880.3.100.peg. MetaNetX MNXR55638.
- meso-2,6-Diaminoheptanedioate + H2O + NADP+ <-> H+ + L-2-Amino-6-oxopimelate + NADPH + Ammonium in the cytosol. Meso-diaminopimelate D-dehydrogenase (EC 1.4.1.16), encoded by WP_000200437.1. MetaNetX MNXR93769.
- 7,8-dihydroneopterin 3-triphosphate(4-) + H2O -> Dihydroneopterin monophosphate + H+ + Diphosphate in the cytosol. Dihydroneopterin triphosphate pyrophosphatase (EC 3.6.1.-), no gene assigned. MetaNetX MNXR1717.
- Dihydroneopterin monophosphate + H2O -> Dihydroneopterin + phosphate in the cytosol. Dihydroneopterin monophosphate dephosphorylase (EC 3.6.1.-), no gene assigned. MetaNetX MNXR1716.
- 5-formyltetrahydrofolate(2-) + ATP -> ADP + 5,10-Methenyltetrahydrofolate + phosphate in the cytosol. 5-Formethyltetrahydrofolate Cyclo-Ligase (EC 6.3.3.2), encoded by SAG0165_RS20630 or WP_000412413.1. Rhea 10491; KEGG R02301; MetaNetX MNXR99668.
- GTP + H2O -> Formamidopyrimidine nucleoside triphosphate in the cytosol. GTP 7, 8-8, 9-Dihydrolase (EC 3.5.4.16), encoded by SAG0165_RS13390. MetaNetX MNXR2834.
- Formamidopyrimidine nucleoside triphosphate + H2O -> 2,5-Diaminopyrimidine nucleoside triphosphate + Formate + H+ in the cytosol. Formamidopyrimidine Nucleoside Triphosphate 7, 8-8, 9-Dihydrolase (EC 3.5.4.16), encoded by SAG0165_RS13390. MetaNetX MNXR85297.
- 2,5-Diaminopyrimidine nucleoside triphosphate -> 2,5-Diamino-6-(5-triphosphoryl-3,4-trihydroxy-2-oxopentyl)- amino-4-oxopyrimidine in the cytosol. GTP 7, 8-8, 9-Dihydrolase (EC 3.5.4.16), encoded by SAG0165_RS13390. MetaNetX MNXR74388.
- 7,8-dihydroneopterin 3-triphosphate(4-) + H2O -> 2,5-Diamino-6-(5-triphosphoryl-3,4-trihydroxy-2-oxopentyl)- amino-4-oxopyrimidine in the cytosol. 2-Amino-4-Hydroxy-6- (Erythro-1, 2, 3-Trihydroxypropyl) Dihydropteridine Triphosphate 7, 8-8, 9-Dihydrolase (EC 3.5.4.16), encoded by SAG0165_RS13390. MetaNetX MNXR74304.

Genes: SAG0165_RS17245, WP_000163891.1, 1154880.3.757_22.peg, 1154880.3.981_21.peg, WP_000721263.1, WP_000200437.1, QOR44_RS06445, SAG0165_RS13130, WP_000358403.1, 1154880.3.51_12.peg, 1154880.3.104_11_19.peg, 1154880.3.101_7.peg, SAG0165_RS13385, WP_000690164.1, aroA, 1154880.3.102.peg, SAG0165_RS18735, WP_000685107.1, WP_000222115.1, SAG0165_RS13395, SAG0165_RS20630, WP_000412413.1, WP_000845316.1, SAG0165_RS23730, 1154880.3.100.peg, SAG0165_RS14430, SAG0165_RS18255, SAG0165_RS13390